One subsystem of Lactobacillus plantarum strain NL42 (Tjmoutinho/Lactobacillus), a genome-scale metabolic model of Lactiplantibacillus plantarum: 10 reactions and 14 genes.
The model file names no subsystems; reactions are grouped by the subsystem or pathway that their identifiers have in BiGG, VMH, KEGG or MetaCyc, so a group may be only a fragment of its pathway.

1. Xylitol:NAD+ 2-oxidoreductase (D-xylulose-forming), EC 1.1.1.9
   NAD + Xylitol <-> NADH + H+ + D-Lyxulose  (cytosol)
   Genes: 1590_._146_._peg_._1557

2. D-xylose aldose-ketose-isomerase, EC 5.3.1.5
   Xylose <-> D-Lyxulose  (cytosol)
   Genes: 1590_._146_._peg_._2164

3. ATP:D-ribulose 5-phosphotransferase, EC 2.7.1.16, 2.7.1.47
   ATP + D-Ribulose <-> ADP + H+ + D-Ribulose5-phosphate  (cytosol)
   Genes: 1590_._146_._peg_._3023 or 1590_._146_._peg_._108

4. UTP:alpha-D-glucose-1-phosphate uridylyltransferase, EC 2.7.7.9
   UTP + Glucose-1-phosphate <-> PPi + UDP-glucose  (cytosol)
   Genes: 1590_._146_._peg_._584

5. L-Arabitol:NADP+ 1-oxidoreductase, EC 1.1.1.21
   NADP + L-Lyxitol <-> NADPH + H+ + L-Arabinose  (cytosol)
   Genes: 1590_._146_._peg_._131 or 1590_._146_._peg_._2879

6. L-Arabinose aldose-ketose-isomerase, EC 5.3.1.4
   L-Arabinose <-> L-Ribulose  (cytosol)
   Genes: 1590_._146_._peg_._3021 or 1590_._146_._peg_._2063

7. ATP:L-ribulose 5-phosphotransferase, EC 2.7.1.16
   ATP + L-Ribulose <-> ADP + H+ + L-ribulose-5-phosphate  (cytosol)
   Genes: 1590_._146_._peg_._3023

8. L-ribulose-5-phosphate 4-epimerase, EC 5.1.3.4
   L-ribulose-5-phosphate <-> D-Xylulose5-phosphate  (cytosol)
   Genes: 1590_._146_._peg_._3022

9. L-ribulose-5-phosphate 3-epimerase, EC 5.-.-.-, 5.1.3.1, 5.1.3.22
   L-ribulose-5-phosphate <-> L-Xylulose 5-phosphate  (cytosol)
   Genes: 1590_._146_._peg_._2974 or 1590_._146_._peg_._649

10. L-xylulose 1-phosphate glycolaldehyde-lyase (glycerone-phosphate-forming), EC 4.1.2.19
   L-Xylulose 1-phosphate <-> Glycerone-phosphate + Glycolaldehyde  (cytosol)
   Genes: 1590_._146_._peg_._2282 or 1590_._146_._peg_._3018

Subsystem: Pentose and glucuronate interconversions